Cardiolipin Biosynthesis CL(i-13:0/i-24:0/a-25:0/a-15:0) (SMP0060594, PW061544)

Organism: Homo sapiens
Category: Disease

Description
Cardiolipin (CL) is an important component of the inner mitochondrial membrane where it constitutes about 20% of the total lipid composition. It is essential for the optimal function of numerous enzymes that are involved in mitochondrial energy metabolism. (Wikipedia) Cardiolipin biosynthesis occurs mainly in the mitochondria, but there also exists an alternative synthesis route for CDP-diacylglycerol that takes place in the endoplasmic reticulum. This second route may supplement this pathway. All membrane-localized enzymes are coloured dark green in the image. First, dihydroxyacetone phosphate (or glycerone phosphate) from glycolysis is used by the cytosolic enzyme glycerol-3-phosphate dehydrogenase [NAD(+)] to synthesize sn-glycerol 3-phosphate. Second, the mitochondrial outer membrane enzyme glycerol-3-phosphate acyltransferase esterifies an acyl-group to the sn-1 position of sn-glycerol 3-phosphate to form 1-acyl-sn-glycerol 3-phosphate (lysophosphatidic acid or LPA). Third, the enzyme 1-acyl-sn-glycerol-3-phosphate acyltransferase converts LPA into phosphatidic acid (PA or 1,2-diacyl-sn-glycerol 3-phosphate) by esterifying an acyl-group to the sn-2 position of the glycerol backbone. PA is then transferred to the inner mitochondrial membrane to continue cardiolipin synthesis. Fourth, magnesium-dependent phosphatidate cytidylyltransferase catalyzes the conversion of PA into CDP-diacylglycerol. Fifth, CDP-diacylglycerol--glycerol-3-phosphate 3-phosphatidyltransferase synthesizes phosphatidylglycerophosphate (PGP). Sixth, phosphatidylglycerophosphatase and protein-tyrosine phosphatase dephosphorylates PGP to form phosphatidylglycerol (PG). Last, cardiolipin synthase catalyzes the synthesis of cardiolipin by transferring a phosphatidyl group from a second CDP-diacylglycerol to PG. It requires a divalent metal cation cofactor. Newly synthesized cardiolipins undergo remodeling, a process carried out by the enzyme tafazzin. A mutated tafazzin gene disrupts this post-synthetic remodeling and causes Barth syndrome (BTHS), an X-linked human disease (PMID: 16973164). BTHS patients seem to lack acyl specificity and consequently, many potential cardiolipin species can exist (PMID: 16226238).

Reactions and transport
1. NADH + Dihydroxyacetone phosphate + Hydrogen Ion => NAD + Glycerol 3-phosphate; catalysed by Glycerol-3-phosphate dehydrogenase [NAD(+)], cytoplasmic (GPD1)
2. Isotridecanoyl-CoA + Glycerol 3-phosphate => Coenzyme A + LPA(i-13:0/0:0); catalysed by Glycerol-3-phosphate acyltransferase 1, mitochondrial (GPAM)
3. Isotetracosanoyl-CoA + LPA(i-13:0/0:0) => Coenzyme A + PA(i-13:0/i-24:0); catalysed by 1-acyl-sn-glycerol-3-phosphate acyltransferase epsilon (AGPAT5)
4. Cytidine triphosphate + PA(i-13:0/i-24:0) => CDP-DG(i-13:0/i-24:0) + Pyrophosphate; catalysed by Phosphatidate cytidylyltransferase 2 (CDS2); EC 2.7.7.41
5. CDP-DG(i-13:0/i-24:0) + Glycerol 3-phosphate => Cytidine monophosphate + PGP(i-13:0/i-24:0); catalysed by CDP-diacylglycerol--glycerol-3-phosphate 3-phosphatidyltransferase, mitochondrial (PGS1); EC 2.7.8.5
6. Water + PGP(i-13:0/i-24:0) => PG(i-13:0/i-24:0) + Phosphate; catalysed by Phosphatidylglycerophosphatase and protein-tyrosine phosphatase 1 (PTPMT1)
7. PG(i-13:0/i-24:0) + CDP-DG(a-25:0/a-15:0) => CL(i-13:0/i-24:0/a-25:0/a-15:0) + Cytidine monophosphate; catalysed by Cardiolipin synthase (CRLS1)

Linked pathways
Glycolysis via Dihydroxyacetone phosphate

Proteins
Phosphatidate cytidylyltransferase 2 (CDS2, O95674); Cardiolipin synthase (CRLS1, Q9UJA2); CDP-diacylglycerol--glycerol-3-phosphate 3-phosphatidyltransferase, mitochondrial (PGS1, Q32NB8); Glycerol-3-phosphate acyltransferase 1, mitochondrial (GPAM, Q9HCL2); Glycerol-3-phosphate dehydrogenase [NAD(+)], cytoplasmic (GPD1, P21695); Phosphatidylglycerophosphatase and protein-tyrosine phosphatase 1 (PTPMT1, Q8WUK0); 1-acyl-sn-glycerol-3-phosphate acyltransferase epsilon (AGPAT5, Q9NUQ2)

Metabolites
CDP-DG(a-25:0/a-15:0); CDP-DG(i-13:0/i-24:0); CL(i-13:0/i-24:0/a-25:0/a-15:0); Coenzyme A; Cytidine monophosphate; Cytidine triphosphate; Dihydroxyacetone phosphate; Glycerol 3-phosphate; Hydrogen Ion; Isotetracosanoyl-CoA; Isotridecanoyl-CoA; LPA(i-13:0/0:0); NAD; NADH; PA(i-13:0/i-24:0); PG(i-13:0/i-24:0); PGP(i-13:0/i-24:0); Phosphate; Pyrophosphate; Water

References
PMID 16678169, PMID 21173190, PMID 22409430, PMID 18238778, PMID 16460752, PMID 24549054, PMID 7772607, PMID 14702039, PMID 17974005